lipid IVA biosynthesis (P. gingivalis) in an organism or community that the file does not name
Subsystem of agita_genomic (mishakula-group/Dechloromonas_agitata_GSM), a genome-scale metabolic model of an organism or community that the file does not name. It holds 6 reactions and 6 genes.

reaction | equation | compartment | EC | gene rule | PMID
(R)-3-Hydroxytetradecanoly-[acyl-carrier-protein]:UDP-N-acetyl-glucosamine 3-O-(3-hydroxytetradecanoyl)transferase | UDP-N-acetylglucosamine-c0 + (R)-3-Hydroxytetradecanoyl-[acyl-carrier-protein]-c0 → UDP-3-O-(beta-hydroxymyristoyl)-N-acetylglucosamine-c0 + ACP-c0 | cytosol | 2.3.1.129 | NZ_KI912532_1_2838541_2837777 | -
UDP-3-O-[(3R)-3-hydroxymyristoyl]-N-acetylglucosamine amidohydrolase | H2O-c0 + UDP-3-O-(beta-hydroxymyristoyl)-N-acetylglucosamine-c0 ⇌ Acetate-c0 + UDP-3-O-(beta-hydroxymyristoyl)-D-glucosamine-c0 | cytosol | 3.5.1.108 | NZ_KI912532_1_1694923_1695825 | -
(3R)-3-hydroxymyristoyl-[acyl-carrier protein]:UDP-3-O-[(3R)-3-hydroxymyristoyl]-alpha-D-glucosamine N-acetyltransferase | UDP-3-O-(beta-hydroxymyristoyl)-D-glucosamine-c0 + (R)-3-Hydroxytetradecanoyl-[acyl-carrier-protein]-c0 → H+-c0 + UDP-2,3-bis(3-hydroxytetradecanoyl)glucosamine-c0 + ACP-c0 | cytosol | 2.3.1.191 | NZ_KI912532_1_2840004_2839015 | -
UDP-2,3-bis[(3R)-3-hydroxymyristoyl]-alpha-D-glucosamine 2,3-bis[(3R)-3-hydroxymyristoyl]-beta-D-glucosaminyl 1-phosphate phosphohydrolase | H2O-c0 + UDP-2,3-bis(3-hydroxytetradecanoyl)glucosamine-c0 → 2 H+-c0 + UMP-c0 + Lipid X-c0 | cytosol | 3.6.1.54 | NZ_KI912532_1_60719_61399 | -
UDP-2,3-bis(3-hydroxytetradecanoyl)glucosamine:2,3-bis-(3-hydroxytetradecanoyl)-alpha-D-glucosaminyl-1-phosphate 2,3-bis(3-hydroxytetradecanoyl)-glucosaminyltransferase | UDP-2,3-bis(3-hydroxytetradecanoyl)glucosamine-c0 + Lipid X-c0 ⇌ UDP-c0 + Lipid A disaccharide-c0 | cytosol | 2.4.1.182 | NZ_KI912532_1_2837760_2836627 | -
ATP:2,3,2',3'-tetrakis(3-hydroxytetradecanoyl)-D-glucosaminyl-beta-D-1,6-glucosaminyl-alpha-phosphate 4-O'-phosphotransferase | ATP-c0 + Lipid A disaccharide-c0 → H+-c0 + ADP-c0 + Lipid IV(A)-c0 | cytosol | 2.7.1.130 | NZ_KI912532_1_3552962_3551958 | -